17_03182016 (cdanielmachado/kefir_paper): Butanoate metabolism
Organism: an organism or community that the file does not name
8 reactions and 5 genes.
The model file names no subsystems; reactions are grouped by the subsystem or pathway that their identifiers have in BiGG, VMH, KEGG or MetaCyc, so a group may be only a fragment of its pathway.

1. AAAN
   Acetaldehyde + Acetyl-CoA + H+ + NADH <-> S-acetoin + CoA + NAD+  (cytosol)

2. 3-HYDROXYBUTYRATE-DEHYDROGENASE-RXN, EC 1.1.1.30
   (R)-3-Hydroxybutanoate + NAD+ <-> Acetoacetate + H+ + NADH  (cytosol)
   Genes: PROKKA_02714
   Rhea 20521, 20522; KEGG R01361; MetaNetX MNXR96232

3. R R  butanediol dehydrogenase, EC 1.1.1.4
   R R 2 3 Butanediol + NAD+ <-> R Acetoin + H+ + NADH  (cytosol)
   Genes: PROKKA_01665
   MetaNetX MNXR96327

4. Acetoin dehydrogenase, EC 1.1.1.303
   R Acetoin + NAD+ -> Diacetyl + H+ + NADH  (cytosol)
   Genes: PROKKA_01666 or PROKKA_02361
   Rhea 22900, 22901; KEGG R02855; MetaNetX MNXR95419

5. ACTD_1
   Diacetyl + NADH + H+ -> R Acetoin + NAD+  (cytosol)
   Genes: PROKKA_01463

6. Acetoin dehydrogenase
   R Acetoin + NADP+ -> Diacetyl + H+ + NADPH  (cytosol)
   Genes: PROKKA_02361
   KEGG R02856; MetaNetX MNXR95421

7. SAOR
   Diacetyl + NADH + H+ -> S-acetoin + NAD+  (cytosol)
   Genes: PROKKA_01463

8. HCO3 equilibration reaction, EC 4.2.1.1
   CO2 + H2O <-> H+ + Bicarbonate  (cytosol)
   Genes: none (spontaneous)
   Rhea 10748, 10749; KEGG R00132, R10092; MetaNetX MNXR100482